# Glycerolipid metabolism - Saccharolobus solfataricus SULA
KEGG pathway ssoa00561
Organism: Saccharolobus solfataricus SULA (Prokaryotes > Archaea > Thermoproteota > Saccharolobus)
Genes are placed on KEGG's reference pathway by orthology. The organism may not use every step.
Class: Metabolism > Lipid metabolism

Reactions
  UDP-glucose => UDP-6-sulfoquinovose. UDP-glucose + Sulfite <=> UDP-6-sulfoquinovose + H2O (R05775, EC 3.13.1.1). Catalysed by UDP-sulfoquinovose synthase: SULA_0388.
  Glycerol => sn-Glycerol 3-phosphate. ATP + Glycerol <=> ADP + sn-Glycerol 3-phosphate (R00847, EC 2.7.1.30). Catalysed by glycerol kinase: glpK (SULA_2873).
  D-Glycerate => 2-Phospho-D-glycerate. D-Glycerate + ATP <=> 2-Phospho-D-glycerate + ADP (R08572, EC 2.7.1.165). Catalysed by glycerate 2-kinase: SULA_1751.
